Pathway: Carbon metabolism - Saccharolobus solfataricus SARC-C
KEGG pathway ssof01200
Organism: Saccharolobus solfataricus SARC-C (Prokaryotes > Archaea > Thermoproteota > Saccharolobus)
Genes are placed on KEGG's reference pathway by orthology. The organism may not use every step.
Class: Pathway map

Carbon metabolism is the most basic aspect of life. This map presents an overall view of central carbon metabolism, where the number of carbons is shown for each compound denoted by a circle, excluding a cofactor (CoA, CoM, THF, or THMPT) that is replaced by an asterisk. The map contains carbon utilization pathways of glycolysis (map00010), pentose phosphate pathway (map00030), and citrate cycle (map00020), and six known carbon fixation pathways (map00710 and map00720) as well as some pathways of methane metabolism (map00680). The six carbon fixation pathways are: (1) reductive pentose phosphate cycle (Calvin cycle) in plants and cyanobacteria that perform oxygenic photosynthesis, (2) reductive citrate cycle in photosynthetic green sulfur bacteria and some chemolithoautotrophs, (3) 3-hydroxypropionate bi-cycle in photosynthetic green nonsulfur bacteria, two variants of 4-hydroxybutyrate pathways in Crenarchaeota called (4) hydroxypropionate-hydroxybutyrate cycle and (5) dicarboxylate-hydroxybutyrate cycle, and (6) reductive acetyl-CoA pathway in methanogenic bacteria.

[Hydroxypropionate-hydroxybutylate cycle (module M00375, complete in this genome)]
(1) Acetyl-CoA => Malonyl-CoA. ATP + Acetyl-CoA + HCO3- <=> ADP + Orthophosphate + Malonyl-CoA (R00742, EC 6.4.1.2). Catalysed by acetyl-CoA/propionyl-CoA carboxylase: SULC_0260; acetyl-CoA/propionyl-CoA carboxylase: SULC_0258; biotin carboxyl carrier protein: SULC_0259.
(2) Malonyl-CoA => 3-Oxopropanoate. 3-Oxopropanoate + CoA + NADP+ <=> Malonyl-CoA + NADPH + H+ (R00740, EC 1.2.1.75). Catalysed by malonyl-CoA/succinyl-CoA reductase (NADPH): asd (SULC_2918).
(3) 3-Oxopropanoate => 3-Hydroxypropanoate. 3-Hydroxypropanoate + NADP+ <=> 3-Oxopropanoate + NADPH + H+ (R09289, EC 1.1.1.298). Catalysed by 3-hydroxypropionate dehydrogenase (NADP+): SULC_1733.
(4) 3-Hydroxypropanoate => 3-Hydroxypropionyl-CoA. 3-Hydroxypropionyl-CoA + Diphosphate + AMP <=> 3-Hydroxypropanoate + CoA + ATP (R09286, EC 6.2.1.36). Catalysed by 3-hydroxypropionyl-coenzyme A synthetase: acs (SULC_0974).
(5) 3-Hydroxypropionyl-CoA => Propenoyl-CoA. 3-Hydroxypropionyl-CoA <=> Propenoyl-CoA + H2O (R03045, EC 4.2.1.116). Catalysed by 3-hydroxypropionyl-coenzyme A dehydratase: SULC_1739.
(6) Propenoyl-CoA => Propanoyl-CoA. Propanoyl-CoA + NADP+ <=> Propenoyl-CoA + NADPH + H+ (R00919, EC 1.3.1.84). Catalysed by acryloyl-coenzyme A reductase: SULC_0298, SULC_1852.
(7) Propanoyl-CoA => (S)-Methylmalonyl-CoA. ATP + Propanoyl-CoA + HCO3- <=> ADP + Orthophosphate + (S)-Methylmalonyl-CoA (R01859, EC 6.4.1.3). Catalysed by acetyl-CoA/propionyl-CoA carboxylase: SULC_0260; acetyl-CoA/propionyl-CoA carboxylase: SULC_0258; biotin carboxyl carrier protein: SULC_0259.
(8) (S)-Methylmalonyl-CoA => (R)-Methylmalonyl-CoA. (R)-Methylmalonyl-CoA <=> (S)-Methylmalonyl-CoA (R02765, EC 5.1.99.1). Catalysed by methylmalonyl-CoA/ethylmalonyl-CoA epimerase: mce (SULC_0222).
(9) (R)-Methylmalonyl-CoA <=> Succinyl-CoA (R00833, EC 5.4.99.2). Catalysed by methylmalonyl-CoA mutase, N-terminal domain: SULC_0221; methylmalonyl-CoA mutase, C-terminal domain: SULC_0077.
(10) Succinyl-CoA => Succinate semialdehyde. Succinyl-CoA + NADPH + H+ <=> Succinate semialdehyde + NADP+ + CoA (R09280, EC 1.2.1.76). Catalysed by malonyl-CoA/succinyl-CoA reductase (NADPH): asd.
(11) Succinate semialdehyde <=> 4-Hydroxybutanoic acid. 4-Hydroxybutanoic acid + NADP+ <=> Succinate semialdehyde + H+ + NADPH (R09281, EC 1.1.1.-). Catalysed by succinate semialdehyde reductase (NADPH): SULC_1496.
(12) 4-Hydroxybutanoic acid => 4-Hydroxybutyryl-CoA. 4-Hydroxybutanoic acid + ATP + CoA <=> 4-Hydroxybutyryl-CoA + AMP + Diphosphate (R09279, EC 6.2.1.40). Catalysed by 4-hydroxybutyrate---CoA ligase (AMP-forming): SULC_2448.
(13) 4-Hydroxybutyryl-CoA <=> Crotonoyl-CoA. 4-Hydroxybutyryl-CoA <=> Crotonoyl-CoA + H2O (R10782, EC 4.2.1.120). Catalysed by 4-hydroxybutyryl-CoA dehydratase / vinylacetyl-CoA-Delta-isomerase: SULC_0305, SULC_0541.
(14) Crotonoyl-CoA <=> (S)-3-Hydroxybutanoyl-CoA. (S)-3-Hydroxybutanoyl-CoA <=> Crotonoyl-CoA + H2O (R03026, EC 4.2.1.17). Catalysed by enoyl-CoA hydratase / 3-hydroxyacyl-CoA dehydrogenase: SULC_0314, SULC_0666.
(15) (S)-3-Hydroxybutanoyl-CoA <=> Acetoacetyl-CoA. (S)-3-Hydroxybutanoyl-CoA + NAD+ <=> Acetoacetyl-CoA + NADH + H+ (R01975, EC 1.1.1.35). Catalysed by enoyl-CoA hydratase / 3-hydroxyacyl-CoA dehydrogenase: SULC_0314, SULC_0666.
(16) Acetoacetyl-CoA <=> Acetyl-CoA. 2 Acetyl-CoA <=> CoA + Acetoacetyl-CoA (R00238, EC 2.3.1.9). Catalysed by acetyl-CoA C-acetyltransferase: SULC_0180, SULC_0429, SULC_0499, SULC_0668, SULC_1634, SULC_2800, SULC_2801.

[Citrate cycle (TCA cycle, Krebs cycle) (module M00009, complete in this genome)]
(1) Acetyl-CoA + Oxaloacetate <=> Citrate. Citrate + CoA <=> Acetyl-CoA + H2O + Oxaloacetate (R00351, EC 2.3.3.1). Catalysed by citrate synthase: SULC_0393.
(2) Citrate => Isocitrate. Citrate <=> cis-Aconitate + H2O (R01325, EC 4.2.1.3). Catalysed by aconitate hydratase: acnA (SULC_2099). Then: Isocitrate <=> cis-Aconitate + H2O (R01900, EC 4.2.1.3). Catalysed by aconitate hydratase: acnA. Alternatively: Citrate <=> Isocitrate (R01324, EC 4.2.1.3). Catalysed by aconitate hydratase: acnA.
(3) Isocitrate => 2-Oxoglutarate. Isocitrate + NADP+ <=> Oxalosuccinate + NADPH + H+ (R01899, EC 1.1.1.42). Catalysed by isocitrate dehydrogenase: SULC_0001. Then: Oxalosuccinate <=> 2-Oxoglutarate + CO2 (R00268, EC 1.1.1.42). Catalysed by isocitrate dehydrogenase: SULC_0001. Alternatively: Isocitrate + NADP+ <=> 2-Oxoglutarate + CO2 + NADPH + H+ (R00267, EC 1.1.1.42). Catalysed by isocitrate dehydrogenase: SULC_0001.
(4) 2-Oxoglutarate + Enzyme N6-(lipoyl)lysine => [Dihydrolipoyllysine-residue succinyltransferase] S-succinyldihydrolipoyllysine. Reaction R00621 then R03316 or R01700. No gene is listed for this step.
(5) [Dihydrolipoyllysine-residue succinyltransferase] S-succinyldihydrolipoyllysine => Succinyl-CoA + Enzyme N6-(dihydrolipoyl)lysine. Reaction R02570. No gene is listed for this step.
(6) Enzyme N6-(dihydrolipoyl)lysine => Enzyme N6-(lipoyl)lysine. Enzyme N6-(dihydrolipoyl)lysine + NAD+ <=> Enzyme N6-(lipoyl)lysine + NADH + H+ (R07618, EC 1.8.1.4). Catalysed by dihydrolipoyl dehydrogenase: SULC_0364, SULC_2125, SULC_2387, SULC_2418.
- Alternative to steps 4-5: 2-Oxoglutarate <=> Succinyl-CoA. 2 Reduced ferredoxin + Succinyl-CoA + CO2 + 2 H+ <=> 2 Oxidized ferredoxin + 2-Oxoglutarate + CoA (R01197, EC 1.2.7.11, 1.2.7.3). Catalysed by 2-oxoglutarate/2-oxoacid ferredoxin oxidoreductase subunit alpha: SULC_0623; 2-oxoglutarate/2-oxoacid ferredoxin oxidoreductase subunit beta: SULC_0624.
(7) Succinyl-CoA <=> Succinate. ATP + Succinate + CoA <=> ADP + Orthophosphate + Succinyl-CoA (R00405, EC 6.2.1.5). Catalysed by succinyl-CoA synthetase alpha subunit: sucD (SULC_0285); succinyl-CoA synthetase beta subunit: SULC_0284.
(8) Succinate <=> Fumarate. Quinone + Succinate <=> Hydroquinone + Fumarate (R02164, EC 1.3.5.1). Catalysed by succinate dehydrogenase flavoprotein subunit: SULC_0162; succinate dehydrogenase iron-sulfur subunit: SULC_0163; succinate dehydrogenase cytochrome b subunit: SULC_0164; succinate dehydrogenase subunit D: SULC_0165.
(9) Fumarate <=> (S)-Malate. (S)-Malate <=> Fumarate + H2O (R01082, EC 4.2.1.2). Catalysed by fumarate hydratase, class II: SULC_2084.
(10) (S)-Malate <=> Oxaloacetate. (S)-Malate + NAD+ <=> Oxaloacetate + NADH + H+ (R00342, EC 1.1.1.37). Catalysed by malate dehydrogenase: SULC_0389.

[Glycolysis, core module involving three-carbon compounds (module M00002, complete in this genome)]
(1) Glycerone phosphate <=> D-Glyceraldehyde 3-phosphate. D-Glyceraldehyde 3-phosphate <=> Glycerone phosphate (R01015, EC 5.3.1.1). Catalysed by triosephosphate isomerase (TIM): tpiA (SULC_0396).
(2) D-Glyceraldehyde 3-phosphate <=> 3-Phospho-D-glyceroyl phosphate. D-Glyceraldehyde 3-phosphate + Orthophosphate + NAD+ <=> 3-Phospho-D-glyceroyl phosphate + NADH + H+ (R01061, EC 1.2.1.59). Catalysed by glyceraldehyde-3-phosphate dehydrogenase (NAD(P)+) (phosphorylating): SULC_1639. Alternatively: D-Glyceraldehyde 3-phosphate + Orthophosphate + NADP+ <=> 3-Phospho-D-glyceroyl phosphate + NADPH + H+ (R01063, EC 1.2.1.59). Catalysed by glyceraldehyde-3-phosphate dehydrogenase (NAD(P)+) (phosphorylating): SULC_1639.
(3) 3-Phospho-D-glyceroyl phosphate <=> 3-Phospho-D-glycerate. ATP + 3-Phospho-D-glycerate <=> ADP + 3-Phospho-D-glyceroyl phosphate (R01512, EC 2.7.2.3). Catalysed by phosphoglycerate kinase: pgk (SULC_1640).
(4) 3-Phospho-D-glycerate <=> 2-Phospho-D-glycerate. 2-Phospho-D-glycerate <=> 3-Phospho-D-glycerate (R01518, EC 5.4.2.11, 5.4.2.12). Catalysed by 2,3-bisphosphoglycerate-dependent phosphoglycerate mutase: SULC_0052; 2,3-bisphosphoglycerate-independent phosphoglycerate mutase: SULC_1439.
(5) 2-Phospho-D-glycerate <=> Phosphoenolpyruvate. 2-Phospho-D-glycerate <=> Phosphoenolpyruvate + H2O (R00658, EC 4.2.1.11). Catalysed by enolase 1/2/3: SULC_1924.
(6) Phosphoenolpyruvate => Pyruvate. ATP + Pyruvate <=> ADP + Phosphoenolpyruvate (R00200, EC 2.7.1.40). Catalysed by pyruvate kinase: pyk (SULC_1992).

[Semi-phosphorylative Entner-Doudoroff pathway, gluconate/galactonate => glycerate-3P (module M00633, complete in this genome)]
(1) D-Gluconic acid => 2-Dehydro-3-deoxy-D-gluconate. D-Gluconic acid <=> 2-Dehydro-3-deoxy-D-gluconate + H2O (R01538, EC 4.2.1.140). Catalysed by gluconate/galactonate dehydratase: SULC_0466, SULC_0969.
(2) 2-Dehydro-3-deoxy-D-gluconate => 2-Dehydro-3-deoxy-6-phospho-D-gluconate. ATP + 2-Dehydro-3-deoxy-D-gluconate <=> ADP + 2-Dehydro-3-deoxy-6-phospho-D-gluconate (R01541, EC 2.7.1.178). Catalysed by 2-dehydro-3-deoxyglucono/galactono-kinase: SULC_0967.
(3) 2-Dehydro-3-deoxy-6-phospho-D-gluconate <=> D-Glyceraldehyde 3-phosphate + Pyruvate (R05605, EC 4.1.2.55). Catalysed by 2-dehydro-3-deoxy-phosphogluconate/2-dehydro-3-deoxy-6-phosphogalactonate aldolase: SULC_0968.
(4) New starting compound: D-Galactonate => 2-Dehydro-3-deoxy-D-galactonate. D-Galactonate <=> 2-Dehydro-3-deoxy-D-galactonate + H2O (R03033, EC 4.2.1.140). Catalysed by gluconate/galactonate dehydratase: SULC_0466, SULC_0969.
(5) 2-Dehydro-3-deoxy-D-galactonate => 2-Dehydro-3-deoxy-6-phospho-D-galactonate. ATP + 2-Dehydro-3-deoxy-D-galactonate <=> ADP + 2-Dehydro-3-deoxy-6-phospho-D-galactonate (R03387, EC 2.7.1.178). Catalysed by 2-dehydro-3-deoxyglucono/galactono-kinase: SULC_0967.
(6) 2-Dehydro-3-deoxy-6-phospho-D-galactonate => D-Glyceraldehyde 3-phosphate. 2-Dehydro-3-deoxy-6-phospho-D-galactonate <=> Pyruvate + D-Glyceraldehyde 3-phosphate (R01064, EC 4.1.2.55). Catalysed by 2-dehydro-3-deoxy-phosphogluconate/2-dehydro-3-deoxy-6-phosphogalactonate aldolase: SULC_0968.
(7) D-Glyceraldehyde 3-phosphate => 3-Phospho-D-glycerate. D-Glyceraldehyde 3-phosphate + NADP+ + H2O <=> 3-Phospho-D-glycerate + NADPH + H+ (R01058, EC 1.2.1.90). Catalysed by glyceraldehyde-3-phosphate dehydrogenase [NAD(P)+]: SULC_0966. Alternatively: D-Glyceraldehyde 3-phosphate + NAD+ + H2O <=> 3-Phospho-D-glycerate + NADH + H+ (R10860, EC 1.2.1.90). Catalysed by glyceraldehyde-3-phosphate dehydrogenase [NAD(P)+]: SULC_0966.

[Glycine cleavage system (module M00621, complete in this genome)]
(1) Glycine + Lipoylprotein <=> [Protein]-S8-aminomethyldihydrolipoyllysine + CO2 (R03425, EC 1.4.4.2). Catalysed by glycine cleavage system P protein (glycine dehydrogenase) subunit 1: SULC_1929; glycine cleavage system P protein (glycine dehydrogenase) subunit 2: SULC_1928.
(2) [Protein]-S8-aminomethyldihydrolipoyllysine + Tetrahydrofolate <=> Dihydrolipoylprotein + 5,10-Methylenetetrahydrofolate + Ammonia (R04125, EC 2.1.2.10). Catalysed by glycine cleavage system T protein (aminomethyltransferase): gcvT (SULC_1930).
(3) Dihydrolipoylprotein => Lipoylprotein. Dihydrolipoylprotein + NAD+ <=> Lipoylprotein + NADH + H+ (R03815, EC 1.8.1.4). Catalysed by dihydrolipoyl dehydrogenase: SULC_0364, SULC_2125, SULC_2387, SULC_2418.
(4) From the substrate of step 2: Glycine + Tetrahydrofolate => Ammonia + 5,10-Methylenetetrahydrofolate. Glycine + Tetrahydrofolate + NAD+ <=> 5,10-Methylenetetrahydrofolate + Ammonia + CO2 + NADH + H+ (R01221, EC 1.4.1.27). Catalysed by glycine cleavage system P protein (glycine dehydrogenase) subunit 1: SULC_1929; glycine cleavage system P protein (glycine dehydrogenase) subunit 2: SULC_1928; dihydrolipoyl dehydrogenase: SULC_0364, SULC_2125, SULC_2387, SULC_2418; glycine cleavage system T protein (aminomethyltransferase): gcvT; glycine cleavage system H protein: gcvH (SULC_1931), SULC_2066, SULC_2109.

[Non-phosphorylative Entner-Doudoroff pathway, gluconate/galactonate => glycerate (module M00309, complete in this genome)]
(1) D-Gluconic acid => 2-Dehydro-3-deoxy-D-gluconate. Reaction R01538 (SULC_0466, SULC_0969), as in step 1 of module M00633.
(2) 2-Dehydro-3-deoxy-D-gluconate <=> D-Glyceraldehyde + Pyruvate (R08570, EC 4.1.2.55). Catalysed by 2-dehydro-3-deoxy-phosphogluconate/2-dehydro-3-deoxy-6-phosphogalactonate aldolase: SULC_0968.
(3) New starting compound: D-Galactonate => 2-Dehydro-3-deoxy-D-galactonate. Reaction R03033 (SULC_0466, SULC_0969), as in step 4 of module M00633.
(4) 2-Dehydro-3-deoxy-D-galactonate => D-Glyceraldehyde + Pyruvate. 2-Dehydro-3-deoxy-D-galactonate <=> Pyruvate + D-Glyceraldehyde (R10616, EC 4.1.2.55). Catalysed by 2-dehydro-3-deoxy-phosphogluconate/2-dehydro-3-deoxy-6-phosphogalactonate aldolase: SULC_0968.
(5) D-Glyceraldehyde => D-Glycerate. D-Glyceraldehyde + H2O + Acceptor <=> D-Glycerate + Reduced acceptor (R10324, EC 1.2.99.8). Catalysed by glyceraldehyde dehydrogenase large subunit: SULC_0443; glyceraldehyde dehydrogenase medium subunit: SULC_0441; glyceraldehyde dehydrogenase small subunit: SULC_0442.

[Pentose phosphate pathway, archaea, fructose-6P => ribose-5P (module M00580, complete in this genome)]
(1) D-Fructose 6-phosphate <=> D-arabino-Hex-3-ulose 6-phosphate. D-arabino-Hex-3-ulose 6-phosphate <=> D-Fructose 6-phosphate (R05339, EC 5.3.1.27). Catalysed by 6-phospho-3-hexuloisomerase: hxlB (SULC_1165).
(2) D-arabino-Hex-3-ulose 6-phosphate <=> D-Ribulose 5-phosphate. D-Ribulose 5-phosphate + Formaldehyde <=> D-arabino-Hex-3-ulose 6-phosphate (R05338, EC 4.1.2.43). Catalysed by 3-hexulose-6-phosphate synthase: SULC_1219.
(3) D-Ribulose 5-phosphate <=> D-Ribose 5-phosphate. D-Ribose 5-phosphate <=> D-Ribulose 5-phosphate (R01056, EC 5.3.1.6). Catalysed by ribose 5-phosphate isomerase A: rpiA (SULC_03425).

[Dicarboxylate-hydroxybutyrate cycle (module M00374, partly present)]
(1) Acetyl-CoA <=> Pyruvate. 2 Reduced ferredoxin + Acetyl-CoA + CO2 + 2 H+ <=> 2 Oxidized ferredoxin + Pyruvate + CoA (R01196, EC 1.2.7.1, 1.2.7.11). Catalysed by pyruvate ferredoxin oxidoreductase alpha subunit: SULC_0559, SULC_2867; pyruvate ferredoxin oxidoreductase beta subunit: SULC_0558, SULC_2203, SULC_2868; pyruvate ferredoxin oxidoreductase delta subunit: SULC_0560, SULC_2205, SULC_2866; pyruvate ferredoxin oxidoreductase gamma subunit: SULC_0561, SULC_2206; 2-oxoglutarate/2-oxoacid ferredoxin oxidoreductase subunit alpha: SULC_0623; 2-oxoglutarate/2-oxoacid ferredoxin oxidoreductase subunit beta: SULC_0624.
(2) Pyruvate => Phosphoenolpyruvate. ATP + Pyruvate + H2O <=> AMP + Phosphoenolpyruvate + Orthophosphate (R00199, EC 2.7.9.2). Catalysed by pyruvate, water dikinase: ppsA (SULC_1897).
(3) Phosphoenolpyruvate => Oxaloacetate. Orthophosphate + Oxaloacetate <=> H2O + Phosphoenolpyruvate + CO2 (R00345, EC 4.1.1.31). Catalysed by phosphoenolpyruvate carboxylase: SULC_0070.
(4) Oxaloacetate <=> (S)-Malate. Reaction R00342 (SULC_0389), as in step 10 of module M00009.
(5) (S)-Malate <=> Fumarate. Reaction R01082 (SULC_2084), as in step 9 of module M00009.
(6) Fumarate <=> Succinate. Reaction R02164 (SULC_0162, SULC_0163, SULC_0164, SULC_0165), as in step 8 of module M00009.
(7) Succinate <=> Succinyl-CoA. Reaction R00405 (sucD, SULC_0284), as in step 7 of module M00009.
(8) Succinyl-CoA => Succinate semialdehyde. Reaction R09280 (asd), as in step 10 of module M00375.
(9) Succinate semialdehyde <=> 4-Hydroxybutanoic acid. Reaction R09281 (SULC_1496), as in step 11 of module M00375.
(10) 4-Hydroxybutanoic acid => 4-Hydroxybutyryl-CoA. Reaction R09279 (SULC_2448), as in step 12 of module M00375.
(11) 4-Hydroxybutyryl-CoA <=> Crotonoyl-CoA. Reaction R10782 (SULC_0305, SULC_0541), as in step 13 of module M00375.
(12) Crotonoyl-CoA <=> (S)-3-Hydroxybutanoyl-CoA. Reaction R03026 (SULC_0314, SULC_0666), as in step 14 of module M00375.
(13) (S)-3-Hydroxybutanoyl-CoA <=> Acetoacetyl-CoA. Reaction R01975 (SULC_0314, SULC_0666), as in step 15 of module M00375.
(14) Acetoacetyl-CoA <=> Acetyl-CoA. Reaction R00238 (SULC_0180, SULC_0429, SULC_0499, SULC_0668, SULC_1634, SULC_2800, SULC_2801), as in step 16 of module M00375.

[Glycolysis (Embden-Meyerhof pathway), glucose => pyruvate (module M00001, partly present)]
(1) alpha-D-Glucose => alpha-D-Glucose 6-phosphate. Reaction R01786 or R02189 or R09085. No gene is listed for this step.
(2) alpha-D-Glucose 6-phosphate <=> D-Fructose 6-phosphate (R13199, EC 5.3.1.9). Catalysed by glucose/mannose-6-phosphate isomerase: SULC_0094.
(3) D-Fructose 6-phosphate => D-Fructose 1,6-bisphosphate. Reaction R00756 or R05805. No gene is listed for this step.
(4) D-Fructose 1,6-bisphosphate <=> Glycerone phosphate + D-Glyceraldehyde 3-phosphate (R01068, EC 4.1.2.13). Catalysed by fructose 1,6-bisphosphate aldolase/phosphatase: SULC_1303; fructose-bisphosphate aldolase, class I: SULC_0996.
(5) Glycerone phosphate <=> D-Glyceraldehyde 3-phosphate. Reaction R01015 (tpiA), as in step 1 of module M00002.
(6) D-Glyceraldehyde 3-phosphate <=> 3-Phospho-D-glyceroyl phosphate. Reaction R01061 (SULC_1639), as in step 2 of module M00002. Alternatively: Reaction R01063 (SULC_1639), as in step 2 of module M00002.
(7) 3-Phospho-D-glyceroyl phosphate <=> 3-Phospho-D-glycerate. Reaction R01512 (pgk), as in step 3 of module M00002.
(8) 3-Phospho-D-glycerate <=> 2-Phospho-D-glycerate. Reaction R01518 (SULC_0052, SULC_1439), as in step 4 of module M00002.
(9) 2-Phospho-D-glycerate <=> Phosphoenolpyruvate. Reaction R00658 (SULC_1924), as in step 5 of module M00002.
(10) Phosphoenolpyruvate => Pyruvate. Reaction R00200 (pyk), as in step 6 of module M00002.

[Formaldehyde assimilation, serine pathway (module M00346, partly present)]
(1) Glycine => L-Serine. 5,10-Methylenetetrahydrofolate + Glycine + H2O <=> Tetrahydrofolate + L-Serine (R00945, EC 2.1.2.1). Catalysed by glycine hydroxymethyltransferase: SULC_1637.
(2) L-Serine => Hydroxypyruvate. Reaction R00588. No gene is listed for this step.
(3) Hydroxypyruvate => D-Glycerate. Reaction R01388. No gene is listed for this step.
(4) D-Glycerate => 2-Phospho-D-glycerate. D-Glycerate + ATP <=> 2-Phospho-D-glycerate + ADP (R08572, EC 2.7.1.165). Catalysed by glycerate 2-kinase: SULC_1750.
(5) 2-Phospho-D-glycerate <=> Phosphoenolpyruvate. Reaction R00658 (SULC_1924), as in step 5 of module M00002.
(6) Phosphoenolpyruvate => Oxaloacetate. Reaction R00345 (SULC_0070), as in step 3 of module M00374.
(7) Oxaloacetate <=> (S)-Malate. Reaction R00342 (SULC_0389), as in step 10 of module M00009.
(8) (S)-Malate => L-Malyl-CoA. Reaction R01256. No gene is listed for this step.
(9) L-Malyl-CoA <=> Glyoxylate. Reaction R00473. No gene is listed for this step.
(10) Glyoxylate => Glycine. Reaction R00588. No gene is listed for this step.

[Methylcitrate cycle (module M00982, partly present)]
(1) Oxaloacetate + Propanoyl-CoA <=> 2-Methylcitrate. Reaction R00931. No gene is listed for this step.
(2) 2-Methylcitrate => 2-Methyl-trans-aconitate. Reaction R11263. No gene is listed for this step.
(3) 2-Methyl-trans-aconitate => (Z)-But-2-ene-1,2,3-tricarboxylate. Reaction R11264. No gene is listed for this step.
- Alternative to steps 2-3: 2-Methylcitrate => (Z)-But-2-ene-1,2,3-tricarboxylate. 2-Methylcitrate <=> (Z)-But-2-ene-1,2,3-tricarboxylate + H2O (R04424, EC 4.2.1.79). Catalysed by 2-methylcitrate dehydratase: SULC_0390.
(4) (Z)-But-2-ene-1,2,3-tricarboxylate <=> (2S,3R)-3-Hydroxybutane-1,2,3-tricarboxylate. (2S,3R)-3-Hydroxybutane-1,2,3-tricarboxylate <=> (Z)-But-2-ene-1,2,3-tricarboxylate + H2O (R04425, EC 4.2.1.99). Catalysed by aconitate hydratase A / 2-methylisocitrate dehydratase: acnA.
(5) (2S,3R)-3-Hydroxybutane-1,2,3-tricarboxylate <=> Succinate. (2S,3R)-3-Hydroxybutane-1,2,3-tricarboxylate <=> Pyruvate + Succinate (R00409, EC 4.1.3.30). Catalysed by methylisocitrate lyase: prpB (SULC_0391).
(6) Succinate <=> Fumarate. Reaction R02164 (SULC_0162, SULC_0163, SULC_0164, SULC_0165), as in step 8 of module M00009.
(7) Fumarate <=> (S)-Malate. Reaction R01082 (SULC_2084), as in step 9 of module M00009.
(8) (S)-Malate <=> Oxaloacetate. Reaction R00342 (SULC_0389), as in step 10 of module M00009.

[Pentose phosphate pathway, non-oxidative phase, fructose-6P => ribose-5P (module M00007, partly present)]
(1) D-Fructose 6-phosphate + D-Glyceraldehyde 3-phosphate <=> D-Erythrose 4-phosphate + D-Xylulose 5-phosphate (R01067, EC 2.2.1.1). Catalysed by transketolase: SULC_1318, SULC_1319.
(2) D-Erythrose 4-phosphate + D-Fructose 6-phosphate <=> Sedoheptulose 7-phosphate + D-Glyceraldehyde 3-phosphate. Reaction R08575. No gene is listed for this step.
(3) Sedoheptulose 7-phosphate + D-Glyceraldehyde 3-phosphate <=> D-Ribose 5-phosphate + D-Xylulose 5-phosphate (R01641, EC 2.2.1.1). Catalysed by transketolase: SULC_1318, SULC_1319.
(4) D-Xylulose 5-phosphate <=> D-Ribulose 5-phosphate. Reaction R01529. No gene is listed for this step.
(5) D-Ribulose 5-phosphate <=> D-Ribose 5-phosphate. Reaction R01056 (rpiA), as in step 3 of module M00580.

[Further reactions]
- (R)-3-Hydroxybutanoyl-CoA <=> Crotonoyl-CoA. (R)-3-Hydroxybutanoyl-CoA <=> Crotonoyl-CoA + H2O (R03027, EC 4.2.1.55). Catalysed by 3-hydroxybutyryl-CoA dehydratase: SULC_2153.
- (2S)-Ethylmalonyl-CoA <=> (2R)-Ethylmalonyl-CoA (R09979, EC 5.1.99.1). Catalysed by methylmalonyl-CoA/ethylmalonyl-CoA epimerase: mce.
- D-Fructose 1,6-bisphosphate => D-Fructose 6-phosphate. D-Fructose 1,6-bisphosphate + H2O <=> D-Fructose 6-phosphate + Orthophosphate (R00762, EC 3.1.3.11). Catalysed by fructose 1,6-bisphosphate aldolase/phosphatase: SULC_1303.
- D-Erythrose 4-phosphate + Glycerone phosphate => Sedoheptulose 1,7-bisphosphate. Sedoheptulose 1,7-bisphosphate <=> Glycerone phosphate + D-Erythrose 4-phosphate (R01829, EC 4.1.2.13). Catalysed by fructose-bisphosphate aldolase, class I: SULC_0996.
- (S)-Malate <=> Pyruvate. (S)-Malate + NAD+ <=> Pyruvate + CO2 + NADH + H+ (R00214, EC 1.1.1.38). Catalysed by malate dehydrogenase (oxaloacetate-decarboxylating): SULC_0664.
- Coenzyme M 7-mercaptoheptanoylthreonine-phosphate heterodisulfide => Coenzyme B + Coenzyme M. Coenzyme B + Coenzyme M + 2 Oxidized ferredoxin <=> Coenzyme M 7-mercaptoheptanoylthreonine-phosphate heterodisulfide + 2 Reduced ferredoxin + 2 H+ (R11931, EC 1.8.7.3). Catalysed by heterodisulfide reductase subunit A2: SULC_2131; heterodisulfide reductase subunit B2: SULC_2130, SULC_2134; heterodisulfide reductase subunit C2: SULC_2129, SULC_2133.
- Coenzyme M 7-mercaptoheptanoylthreonine-phosphate heterodisulfide => Coenzyme B + Coenzyme M. Coenzyme B + Coenzyme M + 2 Coenzyme F420 + 2 Reduced ferredoxin + 2 H+ <=> Coenzyme M 7-mercaptoheptanoylthreonine-phosphate heterodisulfide + 2 Reduced coenzyme F420 + 2 Oxidized ferredoxin (R11928, EC 1.8.98.4). Catalysed by heterodisulfide reductase subunit A2: SULC_2131; heterodisulfide reductase subunit B2: SULC_2130, SULC_2134; heterodisulfide reductase subunit C2: SULC_2129, SULC_2133.
- Coenzyme M 7-mercaptoheptanoylthreonine-phosphate heterodisulfide => Coenzyme B + Coenzyme M. Coenzyme B + Coenzyme M + 2 Reduced ferredoxin + 2 H+ <=> Coenzyme M 7-mercaptoheptanoylthreonine-phosphate heterodisulfide + 2 Oxidized ferredoxin + 2 Hydrogen (R11943, EC 1.8.98.5). Catalysed by heterodisulfide reductase subunit A2: SULC_2131; heterodisulfide reductase subunit B2: SULC_2130, SULC_2134; heterodisulfide reductase subunit C2: SULC_2129, SULC_2133.
- Coenzyme M 7-mercaptoheptanoylthreonine-phosphate heterodisulfide => Coenzyme B + Coenzyme M. Coenzyme B + Coenzyme M + 2 Reduced ferredoxin + 2 CO2 + 2 H+ <=> Coenzyme M 7-mercaptoheptanoylthreonine-phosphate heterodisulfide + 2 Oxidized ferredoxin + 2 Formate (R11944, EC 1.8.98.6). Catalysed by heterodisulfide reductase subunit A2: SULC_2131; heterodisulfide reductase subunit B2: SULC_2130, SULC_2134; heterodisulfide reductase subunit C2: SULC_2129, SULC_2133.
- Acetate => Acetyl-CoA. ATP + Acetate + CoA <=> AMP + Diphosphate + Acetyl-CoA (R00235, EC 6.2.1.1). Catalysed by acetyl-CoA synthetase: SULC_0033, acs (SULC_0658), SULC_2721, SULC_2807.
- 3-Phospho-D-glycerate => 3-Phosphonooxypyruvate. 3-Phospho-D-glycerate + NAD+ <=> 3-Phosphonooxypyruvate + NADH + H+ (R01513, EC 1.1.1.95). Catalysed by D-3-phosphoglycerate dehydrogenase / 2-oxoglutarate reductase: SULC_1916.
- D-Ribose 5-phosphate <=> 5-Phospho-alpha-D-ribose 1-diphosphate. ATP + D-Ribose 5-phosphate <=> AMP + 5-Phospho-alpha-D-ribose 1-diphosphate (R01049, EC 2.7.6.1). Catalysed by ribose-phosphate pyrophosphokinase: SULC_2048.
- 2-Oxoglutarate <=> L-Glutamate. L-Glutamate + NADP+ + H2O <=> 2-Oxoglutarate + Ammonia + NADPH + H+ (R00248, EC 1.4.1.3). Catalysed by glutamate dehydrogenase (NAD(P)+): SULC_2326, SULC_2724, SULC_2756.
- Pyruvate => Acetyl-CoA. Pyruvate + CoA + NAD+ <=> Acetyl-CoA + CO2 + NADH + H+ (R00209, EC 1.2.1.104). Catalysed by dihydrolipoyl dehydrogenase: SULC_0364, SULC_2125, SULC_2387, SULC_2418; pyruvate dehydrogenase E2 component (dihydrolipoyllysine-residue acetyltransferase): SULC_2391.
- (S)-3-Hydroxybutanoyl-CoA <=> Acetoacetyl-CoA. (S)-3-Hydroxybutanoyl-CoA + NADP+ <=> Acetoacetyl-CoA + NADPH + H+ (R01976, EC 1.1.1.157). Catalysed by 3-hydroxybutyryl-CoA dehydrogenase: SULC_0779.
- 2-Oxoglutarate => Succinyl-CoA. 2-Oxoglutarate + CoA + NAD+ <=> Succinyl-CoA + CO2 + NADH + H+ (R08549, EC 1.2.1.105). Catalysed by dihydrolipoyl dehydrogenase: SULC_0364, SULC_2125, SULC_2387, SULC_2418.
- alpha-D-Glucose 6-phosphate <=> beta-D-Fructose 6-phosphate (R02740, EC 5.3.1.9). Catalysed by glucose/mannose-6-phosphate isomerase: SULC_0094.
- L-Serine => Ammonia + Pyruvate. L-Serine <=> Pyruvate + Ammonia (R00220, EC 4.3.1.19). Catalysed by threonine dehydratase: SULC_1263.
- Formate => CO2. Formate + NAD+ <=> H+ + CO2 + NADH (R00519, EC 1.17.1.9). Catalysed by formate dehydrogenase major subunit: SULC_0631, SULC_2031.
- Links beta-D-Glucose and D-Glucono-1,5-lactone. beta-D-Glucose + NAD+ <=> D-Glucono-1,5-lactone + NADH + H+ (R01520, EC 1.1.1.47). Catalysed by glucose 1-dehydrogenase: SULC_0465.
- Links beta-D-Glucose and D-Glucono-1,5-lactone. beta-D-Glucose + NADP+ <=> D-Glucono-1,5-lactone + NADPH + H+ (R01521, EC 1.1.1.47). Catalysed by glucose 1-dehydrogenase: SULC_0465.
- D-Glucose + NADP+ <=> D-Glucono-1,5-lactone + NADPH + H+ (R07147, EC 1.1.1.359). Catalysed by aldose 1-dehydrogenase [NAD(P)+]: SULC_0783, SULC_0820, SULC_0975.

[Modules complete in this genome]
- Non-phosphorylative Entner-Doudoroff pathway, gluconate/galactonate => glycerate (M00309)
- Citrate cycle, first carbon oxidation, oxaloacetate => 2-oxoglutarate (M00010)
- Citrate cycle, second carbon oxidation, 2-oxoglutarate => oxaloacetate (M00011)
- Glycolysis, core module involving three-carbon compounds (M00002)
- PRPP biosynthesis, ribose-5P => PRPP (M00005)
- Hydroxypropionate-hydroxybutylate cycle (M00375)
- Citrate cycle (TCA cycle, Krebs cycle) (M00009)
- Propanoyl-CoA metabolism, propanoyl-CoA => succinyl-CoA (M00741)
- Glycine cleavage system (M00621)
- Semi-phosphorylative Entner-Doudoroff pathway, gluconate/galactonate => glycerate-3P (M00633)
- Pentose phosphate pathway, archaea, fructose-6P => ribose-5P (M00580)
- CAM (Crassulacean acid metabolism), dark (M00168)
- Pyruvate oxidation, pyruvate => acetyl-CoA (M00307)
